Alanine, aspartate and glutamate metabolism in Streptococcus gordonii
Subsystem of 1302.83 (emmamglass/Bacterial_Pathogens_GENRE_Database), a genome-scale metabolic model of Streptococcus gordonii. It holds 13 reactions and 19 genes.
The model file names no subsystems; reactions are grouped by the subsystem or pathway that their identifiers have in BiGG, VMH, KEGG or MetaCyc, so a group may be only a fragment of its pathway.
The model names genes by KEGG entries, such as sgo:SGO_0708. These are probably homologs, not this organism's own genes.

1. L-Alanine:NAD+ oxidoreductase (deaminating), EC 1.4.1.1
   H2O + NAD + L-Alanine <-> NADH + NH3 + Pyruvate + H+  (cytosol)
   Genes: sgo:SGO_0708

2. ALT, EC 2.6.1.2
   2-Oxoglutarate + L-Alanine <-> Pyruvate + L-Glutamate  (cytosol)
   Genes: lrn:CMV25_06685 or sgo:SGO_0429

3. Glucosamine--Fructose-6-Phosphate Aminotransferase (Isomerizing), EC 2.6.1.16
   L-Glutamine + D-fructose-6-phosphate <-> L-Glutamate + D-Glucosamine phosphate  (cytosol)
   Genes: sgo:SGO_1757 or lfb:C1X05_09295

4. GOGAT, EC 1.4.1.13
   NADP + 2 L-Glutamate <-> NADPH + 2-Oxoglutarate + L-Glutamine + H+  (cytosol)
   Genes: abat:CFX1CAM_1628

5. Glutamate Dehydrogenase 2, EC 1.4.1.3, 1.4.1.4
   H2O + NADP + L-Glutamate <-> NADPH + NH3 + 2-Oxoglutarate + H+  (cytosol)
   Genes: abat:CFX1CAM_1628 or sor:SOR_0778

6. GLUN, EC 3.5.1.2, 3.5.1.38, 6.3.5.4
   H2O + L-Glutamine -> NH3 + L-Glutamate  (cytosol)
   Genes: haxi:HAALTHF_04080n or apak:AP3564_10055 or ssa:SSA_1342 or ssa:SSA_1341

7. Glutamate-Ammonia Ligase, EC 6.3.1.2
   ATP + NH3 + L-Glutamate -> ADP + Phosphate + L-Glutamine + H+  (cytosol)
   Genes: sgo:SGO_0215

8. 2-(Nomega-L-arginino)succinate arginine-lyase (fumarate-forming), EC 4.3.2.1
   L-Argininosuccinate <-> L-Arginine + Fumarate  (cytosol)
   Genes: sgo:SGO_0176 or dav:DESACE_00540

9. L-Aspartate ammonia-lyase, EC 3.5.1.38, 4.3.1.1
   L-Aspartate <-> NH3 + Fumarate  (cytosol)
   Genes: nev:NTE_00759

10. ASNN, EC 3.5.1.1, 3.5.1.38
   L-Asparagine + H2O -> NH3 + L-Aspartate  (cytosol)
   Genes: lec:LGMK_02530 or sgo:SGO_0425

11. ARGSS, EC 6.3.4.5
   Citrulline + ATP + L-Aspartate -> PPi + AMP + 2 H+ + L-Argininosuccinate  (cytosol)
   Genes: sgo:SGO_0175

12. L-Aspartate:ammonia ligase (AMP-forming), EC 6.3.1.1, 6.3.5.4
   ATP + NH3 + L-Aspartate -> PPi + AMP + 2 H+ + L-Asparagine  (cytosol)

13. L-Asparagine:2-oxo-acid aminotransferase, EC 2.6.1.14
   2-Oxo acid + L-Asparagine <-> 2-Oxosuccinamate + L-Amino acid  (cytosol)
   Genes: sgo:SGO_1297

Genes: sgo:SGO_1757, lfb:C1X05_09295, sgo:SGO_0176, dav:DESACE_00540, abat:CFX1CAM_1628, sor:SOR_0778, sgo:SGO_0215, sgo:SGO_0708, lec:LGMK_02530, sgo:SGO_0425, haxi:HAALTHF_04080n, apak:AP3564_10055, ssa:SSA_1342, ssa:SSA_1341, sgo:SGO_0175, sgo:SGO_1297, lrn:CMV25_06685, sgo:SGO_0429, nev:NTE_00759